Escherichia coli str. K-12 substr. MG1655 merged with RP_model_1_1 (brsynth/rptools): seed:Sialic Acid Metabolism/Fructose6P to UDP N acetylglucosamine
Organism: Escherichia coli K-12
6 reactions and 6 genes.
The model file names no subsystems; reactions are grouped by the subsystem or pathway that their identifiers have in BiGG, VMH, KEGG or MetaCyc, so a group may be only a fragment of its pathway.

- D-fructose 6-phosphate + L-glutamine -> D-glucosamine 6-phosphate + L-glutamate in the cytoplasm. R8769B3B2 (EC 2.6.1.16), encoded by GLMS_ECOLI.
- D-glucosamine 6-phosphate <-> alpha-D-glucosamine 1-phosphate in the cytoplasm. RB731764F (EC 5.4.2.10), encoded by GLMM_ECOLI.
- N-acetylneuraminate -> pyruvate + N-acetyl-D-mannosamine in the cytoplasm. RC5858B43 (EC 4.1.3.3), encoded by NANA_ECOLI.
- N-acetyl-D-mannosamine + ATP -> H(+) + N-acetyl-D-mannosamine 6-phosphate(2-) + ADP in the cytoplasm. REDB7BA55 (EC 2.7.1.60), encoded by NANK_ECOLI.
- N-acetyl-D-mannosamine 6-phosphate(2-) <-> N-acetyl-D-glucosamine 6-phosphate in the cytoplasm. R56E6D18A (EC 5.1.3.9), encoded by NANE_ECOLI.
- UDP-N-acetyl-alpha-D-glucosamine <-> UDP-N-acetyl-D-mannosamine in the cytoplasm. RE61E8AA5 (EC 5.1.3.14), encoded by WECB_ECOLI.